De Novo Triacylglycerol Biosynthesis TG(22:0/17:0/a-25:0) (SMP0106142, PW107183)

Organism: Rattus norvegicus
Category: Metabolic

Steps:
1. NADH + Dihydroxyacetone phosphate + Hydrogen Ion => NAD + Glycerol 3-phosphate; catalysed by Glycerol-3-phosphate dehydrogenase [NAD(+)], cytoplasmic (Gpd1l)
2. Docosanoyl-CoA + Glycerol 3-phosphate => Coenzyme A + LPA(22:0/0:0); catalysed by Glycerol-3-phosphate acyltransferase 2, mitochondrial (Gpat2)
3. Transport: LPA(22:0/0:0) [Mitochondrial Outer Membrane] => LPA(22:0/0:0) [Endoplasmic Reticulum Membrane]
4. Heptadecanoyl-CoA + LPA(22:0/0:0) => Coenzyme A + PA(22:0/17:0); catalysed by 1-acylglycerol-3-phosphate O-acyltransferase 1
5. Water + PA(22:0/17:0) => Phosphate + DG(22:0/17:0/0:0); catalysed by Lipin 2
6. Anteisopentacosanoyl-CoA + DG(22:0/17:0/0:0) => Coenzyme A + TG(22:0/17:0/a-25:0); catalysed by Diacylglycerol O-acyltransferase (Dgat1)

Linked pathways:
Glycolysis via Dihydroxyacetone phosphate

Proteins:
Glycerol-3-phosphate dehydrogenase [NAD(+)] (Gpd1l, D3ZAP9); Glycerol-3-phosphate acyltransferase 2, mitochondrial (Gpat2, D3ZI76); 1-acylglycerol-3-phosphate O-acyltransferase 1; Lipin 2; Diacylglycerol O-acyltransferase 1 (Dgat1, Q9ERM3)

Metabolites:
Anteisopentacosanoyl-CoA; Coenzyme A; DG(22:0/17:0/0:0); Dihydroxyacetone phosphate; Docosanoyl-CoA; Glycerol 3-phosphate; Heptadecanoyl-CoA; Hydrogen Ion; LPA(22:0/0:0); NAD; NADH; PA(22:0/17:0); Phosphate; TG(22:0/17:0/a-25:0); Water

Description:
A triglyceride (TG, triacylglycerol, TAG, or triacylglyceride) is an ester derived from glycerol and three fatty acids. Triglycerides are the main constituents of body fat in humans and other animals, as well as vegetable fat. They are also present in the blood to enable the bidirectional transference of adipose fat and blood glucose from the liver, and are a major component of human skin oils (Wikipedia). De novo biosynthesis of triglycerides is also known as the phosphatidic acid pathway, and it is mainly associated with the liver and adipose tissue. All membrane-localized enzymes are coloured dark green in the image. First, dihydroxyacetone phosphate (or glycerone phosphate) from glycolysis is used by the cytosolic enzyme glycerol-3-phosphate dehydrogenase [NAD(+)] to synthesize sn-glycerol 3-phosphate. Second, the mitochondrial outer membrane enzyme glycerol-3-phosphate acyltransferase esterifies an acyl-group to the sn-1 position of sn-glycerol 3-phosphate to form 1-acyl-sn-glycerol 3-phosphate (lysophosphatidic acid or LPA). The next three steps are localized to the endoplasmic reticulum membrane. The enzyme 1-acyl-sn-glycerol-3-phosphate acyltransferase converts LPA into phosphatidic acid (1,2-diacyl-sn-glycerol 3-phosphate) by esterifying an acyl-group to the sn-2 position of the glycerol backbone. Next, magnesium-dependent phosphatidate phosphatase catalyzes the conversion of phosphatidic acid into diacylglycerol. Last, the enzyme diacylglycerol O-acyltransferase synthesizes triacylglycerol from diacylglycerol and a fatty acyl-CoA.